vancomycin resistance II in an organism or community that the file does not name
Subsystem of B22L (wtscott31/megasphaera-mjr8396c-gem), a genome-scale metabolic model of an organism or community that the file does not name. It holds 5 reactions and 2 genes.

reaction | equation | compartment | EC | gene rule | PMID
rxn00417_c0: glutamine racemase | L-Glutamine ⇌ D-Glutamine | cytosol | 5.1.1.10, 5.1.1.1 | NZ_CP007443_1_513 or NZ_CP007443_1_684 | -
rxn00425_c0: serine racemase | L-Serine ⇌ D-Serine | cytosol | 5.1.1.10, 5.1.1.1 | NZ_CP007443_1_513 or NZ_CP007443_1_684 | -
rxn00472_c0: ornithine racemase | Ornithine ⇌ D-Ornithine | cytosol | 5.1.1.10, 5.1.1.1 | NZ_CP007443_1_513 or NZ_CP007443_1_684 | -
rxn00652_c0: 2-Amino-3-mercaptopropionic acid racemase | L-Cysteine ⇌ D-Cysteine | cytosol | 5.1.1.10, 5.1.1.1 | NZ_CP007443_1_513 or NZ_CP007443_1_684 | -
rxn05955_c0: amino-acid racemase | L-Amino acid ⇌ D-Amino acid | cytosol | 5.1.1.10, 5.1.1.1 | NZ_CP007443_1_513 or NZ_CP007443_1_684 | -